GDP-mannose biosynthesis in an organism or community that the file does not name
Subsystem of filtered-Reactions.tbl (DriesClose/Validation-PaRMMoSaHN), a genome-scale metabolic model of an organism or community that the file does not name. It holds 7 reactions and 3 genes.

1. D-glucose-6-phosphate aldose-ketose-isomerase (rxn00558_c0), EC 5.3.1.9
   D-glucose-6-phosphate ⇌ D-fructose-6-phosphate  (cytosol)
   Genes: HFBJIN_01820

2. D-mannose-6-phosphate aldose-ketose-isomerase (rxn00559_c0), EC 5.3.1.8
   D-mannose-6-phosphate ⇌ D-fructose-6-phosphate  (cytosol)
   Genes: HFBJIN_05420

3. beta-D-Glucose 6-phosphate ketol-isomerase (rxn02380_c0), EC 5.3.1.9
   beta-D-Glucose 6-phosphate ⇌ D-fructose-6-phosphate  (cytosol)
   Genes: HFBJIN_01820

4. D-Mannose 6-phosphate 1,6-phosphomutase (rxn01329_c0), EC 5.4.2.8, 2.7.5.7
   D-mannose-6-phosphate ⇌ D-Mannose1-phosphate  (cytosol)
   Genes: HFBJIN_05355

5. alpha-D-Glucose 6-phosphate ketol-isomerase (rxn01977_c0), EC 5.3.1.9
   D-glucose-6-phosphate ⇌ beta-D-Glucose 6-phosphate  (cytosol)
   Genes: HFBJIN_01820

6. D-mannose-6-phosphate aldose-ketose-isomerase (rxn15270_c0), EC 5.3.1.8
   D-mannose-6-phosphate ⇌ 6-O-phosphonato-beta-D-fructofuranose  (cytosol)
   Genes: HFBJIN_05420

7. alpha-D-Glucose 6-phosphate ketol-isomerase (rxn15364_c0), EC 5.3.1.9
   6-O-phosphonato-alpha-D-glucopyranose ⇌ 6-O-phosphonato-beta-D-fructofuranose  (cytosol)
   Genes: HFBJIN_01820

Genes: HFBJIN_01820, HFBJIN_05420, HFBJIN_05355